Reactions with no subsystem in Actinomyces massiliensis 4401292
Subsystem of EMBL GEMs Actinomyces massiliensis 4401292, a genome-scale metabolic model of Actinomyces massiliensis 4401292. It holds 14 reactions and 7 genes.

reaction | equation | compartment | EC | gene rule | PMID
NAD(P)H-flavin oxidoreductase | Reduced FMN + NADP+ -> FMN + H+ + NADPH | cytosol | 1.5.1.39 | WP_017195798.1 | -
2-hydroxyhepta-2,4-diene-1,7-dioate isomerase | 2-Hydroxyhepta-2-4-dienedioate <-> 2-Oxohept-3-ene-1,7-dioate | cytosol | - | - | -
Acetohydroxy acid isomeroreductase | (S)-2-Acetolactate + H+ + NADPH -> (R)-2,3-Dihydroxy-3-methylbutanoate + NADP+ | cytosol | 1.1.1.86 | WP_008732866.1 | -
KDOCT | CTP + 3-Deoxy-D-manno-2-octulosonate -> CMP-3-deoxy-D-manno-octulosonate + Diphosphate | cytosol | 2.7.7.38 | - | -
Nicotinate phosphoribosyltransferase | Nicotinate D-ribonucleotide + Diphosphate <-> H+ + Nicotinate + 5-Phospho-alpha-D-ribose 1-diphosphate | cytosol | - | WP_017195490.1 | -
Phosphoglycerate kinase | 3-Phospho-D-glyceroyl phosphate + ADP <-> 3-Phospho-D-glycerate + ATP | cytosol | - | WP_017195294.1 | -
Phosphoglycerate mutase | 3-Phospho-D-glycerate <-> D-Glycerate 2-phosphate | cytosol | 5.4.2.12 | WP_008732669.1 | -
PPGKr | D-Glucose 6-phosphate + H2O -> D-Glucose + Phosphate | cytosol | 3.1.3.9 | WP_008732698.1 | -
O succinylhomoserine lyase  L cysteine | L-Cysteine + O-Succinyl-L-homoserine -> H+ + Succinate + L Cystathionine | cytosol | - | WP_017194055.1 | -
Cystathionine b lyase | H2O + L Cystathionine -> L-Homocysteine + Ammonium + Pyruvate | cytosol | - | - | -
Pyruvate synthase | CoA + Pyruvate + Ferredoxin (oxidized form 4:2) <-> Acetyl-CoA + CO2 + H+ + Ferredoxin (reduced form 4:2) | cytosol | - | - | -
Hydroxymethylglutaryl CoA synthase (ir) | Acetoacetyl-CoA + Acetyl-CoA + H2O -> CoA + H+ + Hydroxymethylglutaryl CoA | cytosol | 2.3.3.10 | - | -
Hydroxymethylglutaryl CoA reductase (ir) | 2 H+ + 2 NADPH + Hydroxymethylglutaryl CoA -> CoA + 2 NADP+ + R Mevalonate | cytosol | 1.1.1.34 | - | -
Biomass reaction | 0.000215957 10-Formyltetrahydrofolate + 0.497466 L-Alanine + 0.000215957 S-Adenosyl-L-methionine + 0.286451 L-Arginine + 0.233442 L-Asparagine + 0.233442 L-Aspartate + 52.4155 ATP + 0.00504062 Calcium + 0.00504062 Chloride + 0.000557809 CoA + 9.68419e-05 Co2+ + 0.129292 CTP + 0.000686609 Cu2+ + 0.0886878 L-Cysteine + 0.0253397 DATP + 0.0261638 DCTP + 0.0261638 DGTP + 0.0253397 DTTP + 0.000215957 FAD + 0.00650293 Fe2+ + 0.00756142 Fe3+ + 0.254849 L-Glutamine + 0.254849 L-Glutamate + 0.59329 Glycine + 0.208303 GTP + 47.0666 H2O + 0.0917461 L-Histidine + 0.281354 L-Isoleucine + 0.189029 Potassium + 0.436303 L-Leucine + 0.332324 L-Lysine + 0.148832 L-Methionine + 0.00840103 Magnesium + 0.000215957 5,10-Methylenetetrahydrofolate + 0.000669178 Mn2+ + 9.68419e-05 Menaquinol 8 + 0.00177318 NAD+ + 0.000432883 NADP+ + 0.179414 L-Phenylalanine + 0.214074 L-Proline + 0.000215957 Pyridoxal 5'-phosphate + 0.000215957 Riboflavin + 0.208977 L-Serine + 0.004201 Sulfate + 0.000215957 5,6,7,8-Tetrahydrofolate + 0.000215957 Thiamine diphosphate + 0.245675 L-Threonine + 0.0550478 L-Tryptophan + 0.133541 L-Tyrosine + 0.0968419 Undecaprenyl-diphospho-N-acetylmuramoyl-(N-acetylglucosamine)-L-ala-D-glu-meso-2,6-diaminopimeloyl-D-ala-D-ala + 0.139553 UTP + 0.409798 L-Valine + 0.000330231 Zinc -> 52.2462 ADP + 52.2462 H+ + 52.242 Phosphate + 0.749462 Diphosphate | cytosol | - | - | -